Pathway: Carbon fixation in photosynthetic organisms - Chryseobacterium sp. 3008163
KEGG pathway chrs00710
Organism: Chryseobacterium sp. 3008163 (Prokaryotes > Bacteria > Bacteroidota > Chryseobacterium)
Projected from a reference pathway through KEGG orthologs, so not all of it need apply to this organism.
Only part of this genome's gene assignments is listed here.
Class: Metabolism > Energy metabolism

CAM (Crassulacean acid metabolism), dark (module M00168, complete in this genome)
1. Phosphoenolpyruvate + CO2 => Oxaloacetate. Orthophosphate + Oxaloacetate <=> H2O + Phosphoenolpyruvate + CO2 (R00345, EC 4.1.1.31). Catalysed by phosphoenolpyruvate carboxylase: EAG08_02450.
2. Oxaloacetate => (S)-Malate. (S)-Malate + NAD+ <=> Oxaloacetate + NADH + H+ (R00342, EC 1.1.1.37). Catalysed by malate dehydrogenase: EAG08_05700.

Reductive pentose phosphate cycle (Calvin cycle) (module M00165, partly present)
1. CO2 + D-Ribulose 1,5-bisphosphate => 3-Phospho-D-glycerate. Reaction R00024.
2. 3-Phospho-D-glycerate => 3-Phospho-D-glyceroyl phosphate. ATP + 3-Phospho-D-glycerate <=> ADP + 3-Phospho-D-glyceroyl phosphate (R01512, EC 2.7.2.3). Catalysed by phosphoglycerate kinase: EAG08_11160.
3. 3-Phospho-D-glyceroyl phosphate => D-Glyceraldehyde 3-phosphate. Reaction R01061 or R01063.
4. D-Glyceraldehyde 3-phosphate <=> Glycerone phosphate (R01015, EC 5.3.1.1). Catalysed by triosephosphate isomerase (TIM): EAG08_17960.
5. D-Glyceraldehyde 3-phosphate + Glycerone phosphate => D-Fructose 1,6-bisphosphate. D-Fructose 1,6-bisphosphate <=> Glycerone phosphate + D-Glyceraldehyde 3-phosphate (R01068, EC 4.1.2.13). Catalysed by fructose-bisphosphate aldolase, class II: EAG08_10810.
6. D-Fructose 1,6-bisphosphate => D-Fructose 6-phosphate. D-Fructose 1,6-bisphosphate + H2O <=> D-Fructose 6-phosphate + Orthophosphate (R00762, EC 3.1.3.11). Catalysed by fructose-1,6-bisphosphatase I: EAG08_05285.
7. D-Fructose 6-phosphate + D-Glyceraldehyde 3-phosphate <=> D-Erythrose 4-phosphate + D-Xylulose 5-phosphate (R01067, EC 2.2.1.1). Catalysed by transketolase: EAG08_00460, EAG08_00465, EAG08_15695, EAG08_15700.
8. D-Erythrose 4-phosphate + Glycerone phosphate => Sedoheptulose 1,7-bisphosphate. Sedoheptulose 1,7-bisphosphate <=> Glycerone phosphate + D-Erythrose 4-phosphate (R01829, EC 4.1.2.13). Catalysed by fructose-bisphosphate aldolase, class II: EAG08_10810.
9. From the product of step 7: D-Erythrose 4-phosphate + D-Fructose 6-phosphate => Sedoheptulose 7-phosphate + D-Glyceraldehyde 3-phosphate. Sedoheptulose 7-phosphate + D-Glyceraldehyde 3-phosphate <=> D-Erythrose 4-phosphate + D-Fructose 6-phosphate (R08575, EC 2.2.1.2). Catalysed by transaldolase: fsa (EAG08_00470).
10. From the product of step 8: Sedoheptulose 1,7-bisphosphate => Sedoheptulose 7-phosphate. Reaction R01845.
11. Sedoheptulose 7-phosphate + D-Glyceraldehyde 3-phosphate <=> D-Ribose 5-phosphate + D-Xylulose 5-phosphate (R01641, EC 2.2.1.1). Catalysed by transketolase: EAG08_00460, EAG08_00465, EAG08_15695, EAG08_15700.
12. D-Ribose 5-phosphate <=> D-Ribulose 5-phosphate (R01056, EC 5.3.1.6). Catalysed by ribose 5-phosphate isomerase B: rpiB (EAG08_11170).
13. From the product of step 11: D-Xylulose 5-phosphate => D-Ribulose 5-phosphate. D-Ribulose 5-phosphate <=> D-Xylulose 5-phosphate (R01529, EC 5.1.3.1). Catalysed by ribulose-phosphate 3-epimerase: EAG08_20290.
14. D-Ribulose 5-phosphate => D-Ribulose 1,5-bisphosphate. Reaction R01523.

Further reactions
- Oxaloacetate => Phosphoenolpyruvate. ATP + Oxaloacetate <=> ADP + Phosphoenolpyruvate + CO2 (R00341, EC 4.1.1.49). Catalysed by phosphoenolpyruvate carboxykinase (ATP): pckA (EAG08_09265).
- (S)-Malate <=> Pyruvate + CO2. (S)-Malate + NADP+ <=> Pyruvate + CO2 + NADPH + H+ (R00216, EC 1.1.1.40). Catalysed by malate dehydrogenase (oxaloacetate-decarboxylating)(NADP+): EAG08_07975.

Modules complete in this genome
- CAM (Crassulacean acid metabolism), dark (M00168)
